A KEGG organism pathway
Organism: Clostridium botulinum A ATCC 19397 (Prokaryotes > Bacteria > Clostridia > Clostridium)
Genes are placed on KEGG's reference pathway by orthology. The organism may not use every step.

[Reaction sequence 1]
1. L-Aspartate => 4-Phospho-L-aspartate. ATP + L-Aspartate <=> ADP + 4-Phospho-L-aspartate (R00480, EC 2.7.2.4). Catalysed by aspartate kinase: CLB_1657, dapG (CLB_2273), lysC (CLB_3395).
2. 4-Phospho-L-aspartate => L-Aspartate 4-semialdehyde. L-Aspartate 4-semialdehyde + Orthophosphate + NADP+ <=> 4-Phospho-L-aspartate + NADPH + H+ (R02291, EC 1.2.1.11). Catalysed by aspartate-semialdehyde dehydrogenase: asd (CLB_3186).
3. L-Aspartate 4-semialdehyde <=> L-Homoserine. L-Homoserine + NAD+ <=> L-Aspartate 4-semialdehyde + NADH + H+ (R01773, EC 1.1.1.3). Catalysed by homoserine dehydrogenase: hom-1 (CLB_1658), hom-2 (CLB_1812). Alternatively: L-Homoserine + NADP+ <=> L-Aspartate 4-semialdehyde + NADPH + H+ (R01775, EC 1.1.1.3). Catalysed by homoserine dehydrogenase: hom-1, hom-2.
4. L-Homoserine => O-Phospho-L-homoserine. ATP + L-Homoserine <=> ADP + O-Phospho-L-homoserine (R01771, EC 2.7.1.39). Catalysed by homoserine kinase: thrB (CLB_1656).
5. O-Phospho-L-homoserine => L-Threonine. O-Phospho-L-homoserine + H2O <=> L-Threonine + Orthophosphate (R01466, EC 4.2.3.1). Catalysed by threonine synthase: thrC (CLB_1655).

[Reaction sequence 2]
1. Glycine + Lipoylprotein <=> [Protein]-S8-aminomethyldihydrolipoyllysine + CO2 (R03425, EC 1.4.4.2). Catalysed by glycine cleavage system P protein (glycine dehydrogenase) subunit 1: gcvPA (CLB_0737); glycine cleavage system P protein (glycine dehydrogenase) subunit 2: gcvPB (CLB_0738).
2. [Protein]-S8-aminomethyldihydrolipoyllysine + Tetrahydrofolate <=> Dihydrolipoylprotein + 5,10-Methylenetetrahydrofolate + Ammonia (R04125, EC 2.1.2.10). Catalysed by glycine cleavage system T protein (aminomethyltransferase): gcvT (CLB_0735).
3. Dihydrolipoylprotein => Lipoylprotein. Dihydrolipoylprotein + NAD+ <=> Lipoylprotein + NADH + H+ (R03815, EC 1.8.1.4). Catalysed by dihydrolipoyl dehydrogenase: CLB_0739, acoL (CLB_1651).
4. From the substrate of step 2: Glycine + Tetrahydrofolate => Ammonia + 5,10-Methylenetetrahydrofolate. Glycine + Tetrahydrofolate + NAD+ <=> 5,10-Methylenetetrahydrofolate + Ammonia + CO2 + NADH + H+ (R01221, EC 1.4.1.27). Catalysed by glycine cleavage system P protein (glycine dehydrogenase) subunit 1: gcvPA; glycine cleavage system P protein (glycine dehydrogenase) subunit 2: gcvPB; dihydrolipoyl dehydrogenase: CLB_0739, acoL; glycine cleavage system T protein (aminomethyltransferase): gcvT; glycine cleavage system H protein: gcvH (CLB_0736).

[Further reactions]
* Glycine <=> L-Serine. 5,10-Methylenetetrahydrofolate + Glycine + H2O <=> Tetrahydrofolate + L-Serine (R00945, EC 2.1.2.1). Catalysed by glycine hydroxymethyltransferase: glyA (CLB_2536).
* L-Serine => Pyruvate. L-Serine <=> Pyruvate + Ammonia (R00220, EC 4.3.1.17, 4.3.1.19). Catalysed by L-serine dehydratase: sdhB (CLB_1243), sdhA (CLB_1244); threonine dehydratase: ilvA (CLB_3562).
* 3-Phospho-D-glycerate <=> 3-Phosphonooxypyruvate. 3-Phospho-D-glycerate + NAD+ <=> 3-Phosphonooxypyruvate + NADH + H+ (R01513, EC 1.1.1.95). Catalysed by D-3-phosphoglycerate dehydrogenase / 2-oxoglutarate reductase: serA (CLB_1164).
* L-Threonine <=> Glycine. L-Threonine <=> Glycine + Acetaldehyde (R00751, EC 4.1.2.48). Catalysed by threonine aldolase: CLB_2173.
* Aminoacetone => Methylglyoxal. Aminoacetone + H2O + Oxygen <=> Methylglyoxal + Ammonia + Hydrogen peroxide (R02529, EC 1.4.3.4). Catalysed by monoamine oxidase: CLB_1227.
* Glycine <=> L-Allothreonine. L-Allothreonine <=> Glycine + Acetaldehyde (R06171, EC 4.1.2.48). Catalysed by threonine aldolase: CLB_2173.
* L-Threonine => 2-Oxobutanoate. L-Threonine <=> 2-Oxobutanoate + Ammonia (R00996, EC 4.3.1.19). Catalysed by threonine dehydratase: ilvA.
* L-Serine => Phosphatidylserine. CDP-diacylglycerol + L-Serine <=> CMP + Phosphatidylserine (R01800, EC 2.7.8.8). Catalysed by CDP-diacylglycerol---serine O-phosphatidyltransferase: pssA (CLB_0239).
* D-Glycerate => 2-Phospho-D-glycerate. D-Glycerate + ATP <=> 2-Phospho-D-glycerate + ADP (R08572, EC 2.7.1.165). Catalysed by glycerate 2-kinase: glxK (CLB_2174).
* 2-Phospho-D-glycerate <=> 3-Phospho-D-glycerate (R01518, EC 5.4.2.12). Catalysed by 2,3-bisphosphoglycerate-independent phosphoglycerate mutase: gpmI (CLB_0270).

The pathway described above: Glycine, serine and threonine metabolism - Clostridium botulinum A ATCC 19397
KEGG pathway cba00260
Class: Metabolism > Amino acid metabolism

[Modules complete in this genome]
* Threonine biosynthesis, aspartate => homoserine => threonine (M00018)
* Glycine cleavage system (M00621)
